Cardiolipin Biosynthesis CL(10:0/19:0/i-22:0/a-25:0) (SMP0178963, PW180655)

Organism: Homo sapiens
Category: Metabolite Pathway / Metabolic

Description:
Cardiolipin (CL) is an important component of the inner mitochondrial membrane where it constitutes about 20% of the total lipid composition. It is essential for the optimal function of numerous enzymes that are involved in mitochondrial energy metabolism (Wikipedia). Cardiolipin biosynthesis occurs mainly in the mitochondria, but there also exists an alternative synthesis route for CDP-diacylglycerol that takes place in the endoplasmic reticulum. This second route may supplement this pathway. All membrane-localized enzymes are coloured dark green in the image. First, dihydroxyacetone phosphate (or glycerone phosphate) from glycolysis is used by the cytosolic enzyme glycerol-3-phosphate dehydrogenase [NAD(+)] to synthesize sn-glycerol 3-phosphate. Second, the mitochondrial outer membrane enzyme glycerol-3-phosphate acyltransferase esterifies an acyl-group to the sn-1 position of sn-glycerol 3-phosphate to form 1-acyl-sn-glycerol 3-phosphate (lysophosphatidic acid or LPA). Third, the enzyme 1-acyl-sn-glycerol-3-phosphate acyltransferase converts LPA into phosphatidic acid (PA or 1,2-diacyl-sn-glycerol 3-phosphate) by esterifying an acyl-group to the sn-2 position of the glycerol backbone. PA is then transferred to the inner mitochondrial membrane to continue cardiolipin synthesis. Fourth, magnesium-dependent phosphatidate cytidylyltransferase catalyzes the conversion of PA into CDP-diacylglycerol. Fifth, CDP-diacylglycerol--glycerol-3-phosphate 3-phosphatidyltransferase synthesizes phosphatidylglycerophosphate (PGP). Sixth, phosphatidylglycerophosphatase and protein-tyrosine phosphatase dephosphorylates PGP to form phosphatidylglycerol (PG). Last, cardiolipin synthase catalyzes the synthesis of cardiolipin by transferring a phosphatidyl group from a second CDP-diacylglycerol to PG. It requires a divalent metal cation cofactor.

Reactions among these elements:
1. Dihydroxyacetone phosphate + NADH => Glycerol 3-phosphate + NAD; catalysed by Glycerol-3-phosphate dehydrogenase [NAD(+)], cytoplasmic (GPD1)
2. Decanoyl-CoA + Glycerol 3-phosphate => Coenzyme A + LysoPA(10:0/0:0); catalysed by Glycerol-3-phosphate acyltransferase (GPAM), glycerol-3-phosphate acyltransferase
3. LysoPA(10:0/0:0) + Nonadecanoyl-CoA => Coenzyme A + PA(10:0/19:0); catalysed by 1-Acyl-sn-glycerol-3-phosphate acyltransferase epsilon

Proteins:
Glycerol-3-phosphate dehydrogenase [NAD(+)], cytoplasmic (GPD1, P21695); 1-Acyl-sn-glycerol-3-phosphate acyltransferase epsilon (AGPAT5, Q9NUQ2); Phosphatidate cytidylyltransferase 2 (CDS2, O95674); CDP-diacylglycerol--glycerol-3-phosphate 3-phosphatidyltransferase, mitochondrial (PGS1, Q32NB8); Phosphatidylglycerophosphatase and protein-tyrosine phosphatase 1 (PTPMT1, Q8WUK0); Cardiolipin synthase (CRLS1, Q9UJA2); Glycerol-3-phosphate acyltransferase

Genes in the diagram:
GPAM

Metabolites:
CDP-DG(i-22:0/a-25:0); Coenzyme A; Cytidine monophosphate; Cytidine triphosphate; Decanoyl-CoA; Dihydroxyacetone phosphate; Glycerol 3-phosphate; Hydrogen Ion; LysoPA(10:0/0:0); NAD; NADH; Nonadecanoyl-CoA; PA(10:0/19:0); PG(16:0/16:0); Phosphate; Pyrophosphate; Water

References:
PMID 16678169, PMID 21173190, PMID 22409430, PMID 18238778, PMID 16460752, PMID 24549054, PMID 7772607, PMID 14702039, PMID 17974005